One subsystem of SRR22360815_bin.4 (ParkinsonLab/Chicken_microbiome), a genome-scale metabolic model of an organism or community that the file does not name: 4 reactions and 1 gene.

- CDPcholine + 1,2-Diacyl-sn-glycerol → H+ + CMP + Lecithin in the cytosol. CDP-choline:1,2-diacyl-sn-glycerol cholinephosphotransferase (EC 2.7.8.2, 2.7.8.16), encoded by k141_3147_11429_10464.
- CDPcholine + 1-Alkyl-2-acetyl-sn-glycerol ⇌ H+ + CMP + 2-Acetyl-1-alkyl-sn-glycero-3-phosphocholine in the cytosol. CDP-choline:1-alkyl-2-acetylglycerol cholinephosphotransferase (EC 2.7.8.2, 2.7.8.16), encoded by k141_3147_11429_10464.
- 1,2-Diacyl-sn-glycerol + CMP-2-trimethylaminoethylphosphonate ⇌ H+ + CMP + Diacylglyceryl-2-trimethylaminoethylphosphonate in the cytosol. CMP-N-trimethyl-2-aminoethylphosphonate:1,2-diacylglycerol cholinephosphotransferase (EC 2.7.8.2, 2.7.8.16), encoded by k141_3147_11429_10464.
- CDPcholine + 1-Alkyl-2-acylglycerol ⇌ H+ + CMP + 1-Radyl-2-acyl-sn-glycero-3-phosphocholine in the cytosol. rxn07266 (EC 2.7.8.2, 2.7.8.16), encoded by k141_3147_11429_10464.

Subsystem: choline biosynthesis III